Coenzymes and prosthetic groups in Limosilactobacillus reuteri
Subsystem of Lreu_0531 (Lactobacillus_reuteri_MM41A_GEM), a genome-scale metabolic model of Limosilactobacillus reuteri. It holds 4 reactions and 3 genes.
The model file names no subsystems; reactions are grouped by the subsystem or pathway that their identifiers have in BiGG, VMH, KEGG or MetaCyc, so a group may be only a fragment of its pathway.

reaction | equation | compartment | EC | gene rule | PMID
4 amino 5 hydroxymethyl 2 methylpyrimidine synthetase | 5-amino-1-(5-phospho-D-ribosyl)imidazole + H2O => 4-Amino-5-hydroxymethyl-2-methylpyrimidine + Glycolaldehyde + 0.5 O2 + Phosphate | cytosol | - | MBLCLPDI_00098 | -
Uroporphyrinogen methyltransferase | 2 S-Adenosyl-L-methionine + Uroporphyrinogen III => 2 S-Adenosyl-L-homocysteine + 2 H+ + Dihydrosirohydrochlorin | cytosol | 2.1.1.107 | MBLCLPDI_01868 | -
Sirohydrochlorin dehydrogenase  NAD | NAD+ + Dihydrosirohydrochlorin => H+ + NADH + Sirohydrochlorin | cytosol | 1.3.1.76 | MBLCLPDI_01860 | -
Sirohydrochlorin ferrochetalase | Fe2+ + Sirohydrochlorin => 2 H+ + Siroheme | cytosol | 4.99.1.4 | - | -